Methionine Metabolism in an organism or community that the file does not name
Subsystem of SRR9220383.asm1 (Gibbons-Lab/2021_microbiome_course_data), a genome-scale metabolic model of an organism or community that the file does not name. It holds 27 reactions and 15 genes.
The model file names no subsystems; reactions are grouped by the subsystem or pathway that their identifiers have in BiGG, VMH, KEGG or MetaCyc, so a group may be only a fragment of its pathway.

1. Acireductone dioxygenase, EC 1.13.11.54
   1,2-Dihydroxy-5-(methylthio)pent-1-en-3-one + O2 -> 4-Methylthio-2-oxobutanoate + Formate + H+  (cytosol)

2. Methionine transaminase, EC 2.6.1.5, 2.6.1.57
   4-Methylthio-2-oxobutanoate + L-Glutamate <-> 2-Oxoglutarate + H+ + L-Methionine  (cytosol)
   Genes: k141_15_85

3. Methionine adenosyltransferase, EC 2.5.1.6
   ATP + H2O + L-Methionine -> S-Adenosyl-L-methionine + Phosphate + Diphosphate  (cytosol)
   Genes: k141_12_459

4. Cytosine 5 methyltransferase, EC 2.1.1.37
   S-Adenosyl-L-methionine + Cytosine <-> 5-Methylcytosine + S-Adenosyl-L-homocysteine + H+  (cytosol)

5. S-adenosylhomocysteine nucleosidase, EC 3.2.2.9
   S-Adenosyl-L-homocysteine + H2O -> Adenine + S-Ribosyl-L-homocysteine  (cytosol)
   Genes: k141_15_114

6. S-ribosylhomocysteine cleavage enzyme, EC 4.4.1.21
   S-Ribosyl-L-homocysteine -> 4,5-dihydroxy-2,3-pentanedione + L-Homocysteine  (cytosol)
   Genes: k141_12_521

7. Cystathionine beta synthase, EC 4.2.1.22
   L-Homocysteine + L-Serine -> L-Cystathionine + H2O  (cytosol)
   Genes: k141_12_525

8. Cystathionine g lyase, EC 4.4.1.1
   L-Cystathionine + H2O -> 2-Oxobutanoate + L-Cysteine + Ammonium  (cytosol)
   Genes: k141_12_303 or k141_12_524

9. Metb1 (rev), EC 2.5.1.48
   O Acetyl L homoserine + L-Cysteine <-> Acetate + L-Cystathionine + H+  (cytosol)
   Genes: k141_12_303 or k141_12_524

10. HCYSS2
   Acetate + H+ + L-Homocysteine + Sulfite + Oxidized thioredoxin -> O Acetyl L homoserine + Reduced thioredoxin + Thiosulfate  (cytosol)
   Genes: k141_12_389

11. O acetylhomoserine  thiol  lyase, EC 2.5.1.49
   O Acetyl L homoserine + Methanethiol -> Acetate + H+ + L-Methionine  (cytosol)
   Genes: k141_12_389 or (k141_12_525 and k141_15_267)

12. Methionine g lyase, EC 4.4.1.11
   H2O + L-Methionine -> 2-Oxobutanoate + Methanethiol + Ammonium  (cytosol)
   Genes: k141_12_389 or k141_12_524

13. MS_1
   L-Homocysteine + 5 Methyltetrahydropteroyltri L glutamate C25H36N8O12 <-> Tetrahydropteroyltri L glutamate C24H34N8O12 + L-Methionine  (cytosol)
   Genes: k141_10_5

14. O acetylhomoserine  thiol  lyase, EC 2.5.1.49
   O Acetyl L homoserine + Hydrogen sulfide -> Acetate + H+ + L-Homocysteine  (cytosol)
   Genes: k141_12_389 or k141_12_524 or k141_15_267

15. Homocysteine S-methyltransferase, EC 2.1.1.10
   S-Adenosyl-L-methionine + L-Homocysteine -> S-Adenosyl-L-homocysteine + H+ + L-Methionine  (cytosol)
   Genes: k141_14_87

16. Homocysteine Methyltransferase, EC 2.1.1.10
   L-Homocysteine + S-Methyl-L-methionine -> H+ + 2 L-Methionine  (cytosol)

17. Methionine synthase, EC 2.1.1.13
   5-Methyltetrahydrofolate + L-Homocysteine -> H+ + L-Methionine + 5,6,7,8-Tetrahydrofolate  (cytosol)
   Genes: k141_12_206

18. 5 methyltetrahydropteroyltriglutamate homocysteine S methyltransferase, EC 2.1.1.14
   L-Homocysteine + 5 Methyltetrahydropteroyltri L glutamate C25H36N8O12 -> Tetrahydropteroyltri L glutamate C24H34N8O12 + L-Methionine  (cytosol)
   Genes: k141_12_206

19. O succinylhomoserine lyase  H2S, EC 2.5.1.-, 2.5.1.48
   Hydrogen sulfide + O-Succinyl-L-homoserine <-> L-Homocysteine + Succinate + H+  (cytosol)
   Genes: k141_12_303 or k141_12_524

20. O-succinylhomoserine lyase (H2S), EC 2.5.1.-, 2.5.1.48
   Hydrogen sulfide + O-Succinyl-L-homoserine <-> H+ + L-Homocysteine + Succinate  (cytosol)
   Genes: k141_12_389 or k141_12_524

21. L-methionine-S-oxide reductase, EC 1.8.4.13, 1.8.4.14
   L-Methionine Sulfoxide + Reduced thioredoxin -> H2O + L-Methionine + Oxidized thioredoxin  (cytosol)

22. L-methionine-R-sulfoxide reductase, EC 1.8.4.14
   L-methionine-R-sulfoxide + Reduced thioredoxin -> H2O + L-Methionine + Oxidized thioredoxin  (cytosol)

23. Cystathionine b-lyase, EC 4.4.1.8
   L-Cystathionine + H2O -> L-Homocysteine + Ammonium + Pyruvate  (cytosol)
   Genes: k141_12_303 or k141_12_355 or k141_12_524 or k141_14_166

24. O-succinylhomoserine lyase (L-cysteine), EC 2.5.1.48
   L-Cysteine + O-Succinyl-L-homoserine -> L-Cystathionine + H+ + Succinate  (cytosol)
   Genes: k141_12_303 or k141_12_389 or k141_12_524 or k141_15_267

25. Homoserine O trans acetylase, EC 2.3.1.31
   Acetyl-CoA + L-Homoserine -> O Acetyl L homoserine + CoA  (cytosol)
   Genes: k141_12_389 or k141_18_27

26. Homoserine O-succinyltransferase, EC 2.3.1.46
   L-Homoserine + Succinyl-CoA -> CoA + O-Succinyl-L-homoserine  (cytosol)
   Genes: k141_18_27

27. O succinylhomoserine lyase  elimination   reversible, EC 2.5.1.48, 4.2.99.9
   H2O + O-Succinyl-L-homoserine -> 2-Oxobutanoate + H+ + Ammonium + Succinate  (cytosol)
   Genes: k141_12_303 or k141_12_524